Steroid metabolism in Homo sapiens
Subsystem of blankName (saracardoso/Metabolic_Models), a genome-scale metabolic model of Homo sapiens. It holds 73 reactions and 92 genes.

reaction | equation | compartment | EC | gene rule | PMID
MAR01644 | 3alpha,7alpha,12alpha-trihydroxy-5beta-cholest-24-enoyl-CoA + H2O => (24R,25R)3alpha,7alpha,12alpha,24-tetrahydroxy-5beta-cholestanoyl-CoA | mitochondria | 4.2.1.107 | ACAA1 and EHHADH and HSD17B4 | 10709654
MAR01651 | (24R,25R)3alpha,7alpha,12alpha,24-tetrahydroxy-5beta-cholestanoyl-CoA + NAD+ <=> 3alpha,7alpha,12alpha-trihydroxy-5beta-24-oxocholestanoyl-CoA + H+ + NADH | mitochondria | 1.1.1.35, 1.1.1.211 | HSD17B10 and HADHA and HADH | 10709654
MAR01920 | cholesterol-sulfate + H2O => cholesterol + H+ + sulfate | cytosol | 3.1.6.2 | STS | 1606923, 10049998 Closed in the default model.
MAR01924 | cholesterol + STAR => cholesterol-STAR | cytosol | - | STARD7 or STARD8 or STARD13 or STAR or STARD9 or STARD4 or STARD5 or STARD6 or STARD10 | 15897605 Closed in the default model.
MAR01926 | cholesterol-STAR => cholesterol + STAR | mitochondria | - | - | 16973755 Closed in the default model.
MAR01927 | cholesterol + H+ + NADPH + O2 => 22beta-hydroxycholesterol + H2O + NADP+ | mitochondria | 1.14.13.- | COQ6 or CYP2E1 or CYP4V2 | 9578606, 3024157 Closed in the default model.
MAR01928 | 22beta-hydroxycholesterol + H+ + NADPH + O2 => 20alpha,22beta dihydroxycholesterol + H2O + NADP+ | mitochondria | 1.14.15.16 | CYP11A1 | 3024157, 9578606 Closed in the default model.
MAR01929 | 20alpha,22beta dihydroxycholesterol + H+ + NADPH + O2 => 2 H2O + isocaproic-aldehyde + NADP+ + pregnenolone | mitochondria | 1.14.15.16 | CYP11A1 | 9578606, 3024157 Closed in the default model.
MAR07935 | cholesterol + H+ + NADPH + 2 O2 => 2 H2O + isocaproic-aldehyde + NADP+ + pregnenolone | mitochondria | 1.14.15.6 | CYP11A1 | -
MAR01940: Formation of 21-hydroxypregnenolone | H+ + NADPH + O2 + pregnenolone => 21-hydroxypregnenolone + H2O + NADP+ | cytosol | 1.14.99.10 | CYP21A2 | - Closed in the default model.
MAR01941: Formation of 11-deoxycorticosterone | 21-hydroxypregnenolone + NAD+ => 11-deoxycorticosterone + H+ + NADH | cytosol | 1.1.1.145, 5.3.3.1 | HSD3B1 or HSD3B2 | -
MAR01948 | 17alpha-hydroxypregnenolone + H+ + NADPH + O2 => 17alpha,21-dihydroxypregnenolone + H2O + NADP+ | cytosol | 1.14.99.10 | CYP21A2 | - Closed in the default model.
MAR01949 | 17alpha,21-dihydroxypregnenolone + NAD+ => 11-deoxycortisol + H+ + NADH | cytosol | 1.1.1.145, 5.3.3.1 | HSD3B1 or HSD3B2 | - Closed in the default model.
MAR01990 | cortisol + H2O + NADP+ => 21-deoxycortisol + H+ + NADPH + O2 | cytosol | 1.14.99.10 | CYP21A2 | -
MAR01991 | 21-deoxycortisol + H2O + NADP+ => 11beta-hydroxyprogesterone + H+ + NADPH + O2 | cytosol | 1.14.99.9 | CYP17A1 | -
MAR01992 | 11beta-hydroxyprogesterone + H+ + NADPH + O2 => corticosterone + H2O + NADP+ | cytosol | 1.14.99.10 | CYP21A2 | -
MAR02003 | 3alpha-hydroxy-5alpha-pregnan-20-one + NADP+ => 5alpha-pregnane-3,20-dione + H+ + NADPH | cytosol | 1.1.1.213 | AKR1C2 or AKR1C1 or AKR1C3 or AKR1C4 | - Closed in the default model.
MAR02002 | 5alpha-pregnane-3,20-dione + NADP+ <=> H+ + NADPH + progesterone | cytosol | 1.3.1.30 | SRD5A3 or SRD5A1 or SRD5A2 | -
MAR01993 | H+ + NADPH + O2 + progesterone => 11beta-hydroxyprogesterone + H2O + NADP+ | cytosol | 1.14.15.4 | CYP11B1 or CYP11B2 | - Closed in the default model.
MAR02007 | H+ + NADPH + O2 + progesterone => 11-deoxycorticosterone + H2O + NADP+ | cytosol | 1.14.99.10 | CYP21A2 | 3487786, 3038528 Closed in the default model.
MAR07976 | H+ + NADPH + progesterone => 20alpha-hydroxy-4-pregnen-3-one + NADP+ | cytosol | - | AKR1C1 | -
MAR10066 | 20alpha-hydroxy-4-pregnen-3-one + NAD+ => H+ + NADH + progesterone | cytosol | - | AKR1C1 | 11013348, 6935192, 10557352, 8172618 Closed in the default model.
MAR02004 | 5alpha-pregnane-3,20-dione + H+ + NADH <=> allopregnanolone + NAD+ | cytosol | 1.1.1.50 | AKR1C4 | 12416991
MAR02005 | allopregnanolone + H+ + NADH + O2 => 21-hydroxyallopregnanolone + H2O + NAD+ | cytosol | 1.14.99.10 | CYP21A2 | 12376740
MAR02009 | 11-deoxycorticosterone + H+ + NADPH + O2 => corticosterone + H2O + NADP+ | mitochondria | 1.14.15.4 | CYP11B1 or CYP11B2 | 2592361, 1741400 Closed in the default model.
MAR02010 | corticosterone + H+ + NADPH + O2 => 18-hydroxycorticosterone + H2O + NADP+ | mitochondria | 1.14.15.5 | CYP11B2 | 2592361, 2256920 Closed in the default model.
MAR02011 | 18-hydroxycorticosterone + H+ + NADPH + O2 => aldosterone + 2 H2O + NADP+ | mitochondria | 1.14.15.5 | CYP11B2 | 2592361, 2256920 Closed in the default model.
MAR04766 | bilirubin + 2 UDP-glucuronate => bilirubin-bisglucuronoside + 2 UDP | endoplasmic reticulum | 2.4.1.17 | UGT2B10 or UGT2A3 or UGT2B28 or UGT3A1 or UGT2B4 or UGT1A6 or UGT3A2 or UGT2B7 or UGT2A1 or UGT2B15 or UGT2B17 or UGT2B11 or UGT1A5 or UGT1A9 or UGT1A1 or UGT1A8 or UGT1A10 or UGT1A3 or UGT1A7 or UGT1A4 | 10575553, 12920162, 16399341 Closed in the default model.
MAR06795 | 2 3,5-diiodo-L-tyrosine + H2O2 => dehydroalanine + 2 H2O + thyroxine | cytosol | 1.11.1.8 | TPO | - Closed in the default model.
MAR06796 | 3,5-diiodo-L-tyrosine + 3-iodo-L-tyrosine + H2O2 => dehydroalanine + 2 H2O + triiodothyronine | cytosol | 1.11.1.8 | TPO | - Closed in the default model.
MAR07930 | NAD+ + pregnenolone => H+ + NADH + progesterone | cytosol | 5.3.3.1 | HSD3B1 or HSD3B2 | -
MAR07934 | 11-deoxycorticosterone + H+ + NADPH + 2 O2 => aldosterone + 2 H2O + NADP+ | mitochondria | 1.14.15.5 | CYP11B2 | -
MAR07936 | 17alpha-hydroxypregnenolone + H+ + NADPH + 0.5 O2 => acetaldehyde + dehydroepiandrosterone + H2O + NADP+ | endoplasmic reticulum | 1.14.99.9 | CYP17A1 | - Closed in the default model.
MAR07954 | dehydroepiandrosterone + NAD+ => 4-androstene-3,17-dione + H+ + NADH | endoplasmic reticulum | 5.3.3.1 | HSD3B1 or HSD3B2 | - Closed in the default model.
MAR07940 | 4-androstene-3,17-dione + NADPH + 2 O2 => estrone + formate + 2 H2O + NADP+ | endoplasmic reticulum | - | CYP3A43 or CYP2D6 or CYP3A5 or CYP2C18 or CYP2E1 or CYP2J2 or CYP19A1 or CYP1B1 or CYP2C9 or CYP2C8 or CYP1A1 or CYP1A2 or CYP4B1 or CYP2U1 or CYP3A4 or CYP3A7 or CYP2S1 or CYP4F11 or CYP4Z1 or CYP4F12 or CYP4X1 or CYP4F8 or CYP2B6 or CYP2F1 or CYP2A13 or CYP2A7 or CYP2A6 or CYP3A7-CYP3A51P | -
MAR07962 | estrone + UDP-glucuronate => estrone-glucuronide + UDP | endoplasmic reticulum | 2.4.1.17 | UGT1A1 or UGT1A8 or UGT1A10 | - Closed in the default model.
MAR07968 | estrone + H+ + NADH => estradiol-17beta + NAD+ | endoplasmic reticulum | 1.1.1.62, 1.1.1.64 | HSD17B6 or HSD17B2 or HSD17B1 or HSD17B7 or HSD17B12 or HSD17B11 or HSD17B8 | - Closed in the default model.
MAR07648 | estradiol-17beta + UDP-glucuronate => estradiol-17beta 3-glucuronide + UDP | endoplasmic reticulum | 2.4.1.17 | UGT2B10 or UGT2A3 or UGT2B28 or UGT3A1 or UGT2B4 or UGT1A6 or UGT3A2 or UGT2B7 or UGT2A1 or UGT2B15 or UGT2B17 or UGT2B11 or UGT1A5 or UGT1A9 or UGT1A1 or UGT1A8 or UGT1A10 or UGT1A3 or UGT1A7 or UGT1A4 | -
MAR11368: ESTRr | estradiol-17beta + H+ + NADPH + O2 => estriol + H2O + NADP+ | endoplasmic reticulum | - | - | -
MAR07984 | estriol + UDP-glucuronate => 16-glucuronide-estriol + UDP | endoplasmic reticulum | 2.4.1.17 | UGT2B28 or UGT2B4 or UGT1A1 or UGT1A8 or UGT1A10 | - Closed in the default model.
MAR02041 | estrone [endoplasmic reticulum] + H+ [cytosol] + NADPH [endoplasmic reticulum] => estradiol-17beta [endoplasmic reticulum] + NADP+ [endoplasmic reticulum] | several | 1.1.1.62, 1.1.1.64 | HSD17B6 or HSD17B2 or HSD17B1 or HSD17B7 or HSD17B12 or HSD17B11 or HSD17B8 | 19027824 Closed in the default model.
MAR01459: Testicular 17-Beta-Hydroxysteroid Dehydrogenase | estrone + H+ + NADPH => estradiol-17beta + NADP+ | endoplasmic reticulum | 1.1.1.62 | HSD17B7 | 12732193
MAR07955 | 4-androstene-3,17-dione + H+ + NADH => NAD+ + testosterone | endoplasmic reticulum | 1.1.1.239 | HSD17B6 or HSD17B2 or HSD17B8 | - Closed in the default model.
MAR07941 | NADPH + 2 O2 + testosterone => estradiol-17beta + formate + 2 H2O + NADP+ | endoplasmic reticulum | - | CYP3A43 or CYP2D6 or CYP3A5 or CYP2C18 or CYP2E1 or CYP2J2 or CYP19A1 or CYP1B1 or CYP2C9 or CYP2C8 or CYP1A1 or CYP1A2 or CYP4B1 or CYP2U1 or CYP3A4 or CYP3A7 or CYP2S1 or CYP4F11 or CYP4Z1 or CYP4F12 or CYP4X1 or CYP4F8 or CYP2B6 or CYP2F1 or CYP2A13 or CYP2A7 or CYP2A6 or CYP3A7-CYP3A51P | - Closed in the default model.
MAR07957 | H+ + NADPH + O2 + testosterone => 19-hydroxytestosterone + H2O + NADP+ | endoplasmic reticulum | 1.14.14.1 | CYP3A43 or CYP2D6 or CYP3A5 or CYP2C18 or CYP2E1 or CYP2J2 or CYP19A1 or CYP1B1 or CYP2C9 or CYP2C8 or CYP1A1 or CYP1A2 or CYP4B1 or CYP2U1 or CYP3A4 or CYP3A7 or CYP2C19 or CYP2S1 or CYP4F11 or CYP4Z1 or CYP4F12 or CYP4X1 or CYP4F8 or CYP2B6 or CYP2F1 or CYP2A13 or CYP2A7 or CYP2A6 or CYP3A7-CYP3A51P | - Closed in the default model.
MAR07958 | H+ + NADPH + O2 + testosterone => 6beta-hydroxytestosterone + H2O + NADP+ | endoplasmic reticulum | 1.14.14.1 | CYP3A7 or CYP3A7-CYP3A51P | - Closed in the default model.
MAR07959 | testosterone + UDP-glucuronate => testosterone glucuronide + UDP | endoplasmic reticulum | 2.4.1.17 | UGT2B28 or UGT2B7 or UGT2B17 or UGT1A1 or UGT1A8 or UGT1A10 | - Closed in the default model.
MAR07939 | 17alpha-hydroxypregnenolone + NAD+ => 17alpha-hydroxyprogesterone + H+ + NADH | endoplasmic reticulum | 5.3.3.1 | HSD3B1 or HSD3B2 | - Closed in the default model.
MAR07928 | 17alpha-hydroxyprogesterone + H+ + NADPH + O2 => 11-deoxycortisol + H2O + NADP+ | endoplasmic reticulum | 1.14.99.10 | CYP21A2 | -
MAR07938 | 17alpha-hydroxyprogesterone + H+ + NADPH + 0.5 O2 => 4-androstene-3,17-dione + acetaldehyde + H2O + NADP+ | endoplasmic reticulum | 1.14.99.9 | CYP17A1 | - Closed in the default model.
MAR07942 | cortisone + H+ + NADPH => cortisol + NADP+ | endoplasmic reticulum | 1.1.1.146 | HSD11B1 | - Closed in the default model.
MAR03257: RE2768R | cortisol + H+ + NADPH => 11beta-hydroxyandrost-4-ene-3,17-dione + acetaldehyde + H2O + NADP+ | endoplasmic reticulum | 2.3.1.65 | CYP17A1 | 10049998
MAR07943 | cortisone + H+ + NADH => cortisol + NAD+ | endoplasmic reticulum | 1.1.1.- | HSD11B2 | - Closed in the default model.
MAR07945 | estrone 3-sulfate + H2O => estrone + H+ + sulfate | endoplasmic reticulum | 3.1.6.2 | STS | - Closed in the default model.
MAR07948 | H2O + pregnenolone sulfate => H+ + pregnenolone + sulfate | endoplasmic reticulum | 3.1.6.2 | STS | - Closed in the default model.
MAR07931 | NAD+ + pregnenolone => H+ + NADH + progesterone | endoplasmic reticulum | 5.3.3.1 | HSD3B1 or HSD3B2 | - Closed in the default model.
MAR07932 | H+ + NADPH + O2 + progesterone => 11-deoxycorticosterone + H2O + NADP+ | endoplasmic reticulum | 1.14.99.10 | CYP21A2 | - Closed in the default model.
MAR07937 | H+ + NADPH + O2 + progesterone => 17alpha-hydroxyprogesterone + H2O + NADP+ | endoplasmic reticulum | 1.14.99.9 | CYP17A1 | - Closed in the default model.
MAR07950 | cholesterol-sulfate + H2O => cholesterol + H+ + sulfate | endoplasmic reticulum | 3.1.6.2 | STS | - Closed in the default model.
MAR07952 | dehydroepiandrosterone sulfate + H2O => dehydroepiandrosterone + H+ + sulfate | endoplasmic reticulum | 3.1.6.2 | STS | - Closed in the default model.
MAR07965 | androsterone + UDP-glucuronate => androsterone-glucuronide + UDP | endoplasmic reticulum | 2.4.1.17 | UGT2B28 or UGT2B7 or UGT2B17 or UGT1A1 or UGT1A8 or UGT1A10 | -
MAR07970 | androsterone + H+ + NADPH + 1.5 O2 => 16alpha-hydroxydehydroepiandrosterone + 2 H2O + NADP+ | endoplasmic reticulum | 1.1.1.270 | HSD17B7 | -
MAR07971 | 16alpha-hydroxydehydroepiandrosterone + H+ + NADH => 5alpha-androstane-3,17-dione + H2O + NAD+ | endoplasmic reticulum | 5.3.3.1 | HSD3B1 or HSD3B2 | -
MAR07972 | 16alpha-hydroxydehydroepiandrosterone + H+ + NADPH => 5alpha-androstane-3,17-dione + H2O + NADP+ | endoplasmic reticulum | 5.3.3.1 | HSD3B1 or HSD3B2 | - Closed in the default model.
MAR07973 | 17alpha-hydroxypregnenolone + NAD+ => 17alpha-hydroxyprogesterone + H+ + NADH | cytosol | 5.3.3.1 | HSD3B1 or HSD3B2 | -
MAR01989 | 17alpha-hydroxyprogesterone + H+ + NADPH + O2 => 21-deoxycortisol + H2O + NADP+ | cytosol | 1.14.15.4 | CYP11B1 or CYP11B2 | - Closed in the default model.
MAR07974 | 5-alpha-dihydrotestosterone + PAPS => 5alpha-dihydrotestosterone-sulfate + H+ + PAP | cytosol | 2.8.2.14 | SULT2A1 | - Closed in the default model.
MAR07978 | PAPS + testosterone => H+ + PAP + testosterone sulfate | cytosol | 2.8.2.14 | SULT2A1 | - Closed in the default model.
MAR07980 | etiocholanolone + UDP-glucuronate => etiocholan-3alpha-ol-17-one 3-glucuronide + UDP | endoplasmic reticulum | 2.4.1.17 | UGT1A1 or UGT1A8 or UGT1A10 | -
MAR07987 | 5-alpha-dihydrotestosterone + UDP-glucuronate => 5alpha-dihydrotestosterone-glucuronide + UDP | endoplasmic reticulum | 2.4.1.17 | UGT2B28 or UGT2B4 or UGT1A1 or UGT1A8 or UGT1A10 | - Closed in the default model.
MAR01820: UDP-Glucuronosyltransferase 1-10 Precursor, Microsomal | bilirubin + UDP-glucuronate <=> bilirubin-monoglucuronoside + UDP | endoplasmic reticulum | 2.4.1.17 | UGT1A8 | 7945246
MAR09937: Hydroxylation of Androst-4-Ene-3, 17-Dione | 4-androstene-3,17-dione + H+ + NADPH + O2 => H2O + NADP+ + 19-Hydroxyandrost-4-Ene-3,17-Dione | cytosol | 1.14.14.1 | CYP2D6 | 21962087 Closed in the default model.
MAR11369: ESTR2r | 16alpha-hydroxyestrone + H+ + NADH => estriol + NAD+ | endoplasmic reticulum | 6.2.1.2 | - | - Closed in the default model.

Genes: ACAA1, EHHADH, HSD17B4, HSD17B10, HADHA, HADH, STS, STARD7, STARD8, STARD13, STAR, STARD9, STARD4, STARD5, STARD6, STARD10, COQ6, CYP2E1, CYP4V2, CYP11A1, CYP21A2, HSD3B1, HSD3B2, CYP11B1, CYP11B2, CYP17A1, SRD5A3, SRD5A1, SRD5A2, AKR1C2, AKR1C1, AKR1C3, AKR1C4, UGT2B10, UGT2A3, UGT2B28, UGT3A1, UGT2B4, UGT1A6, UGT3A2, UGT2B7, UGT2A1, UGT2B15, UGT2B17, UGT2B11, UGT1A5, UGT1A9, UGT1A1, UGT1A8, UGT1A10, UGT1A3, UGT1A7, UGT1A4, TPO, CYP3A43, CYP2D6, CYP3A5, CYP2C18, CYP2J2, CYP19A1, CYP1B1, CYP2C9, CYP2C8, CYP1A1, CYP1A2, CYP4B1, CYP2U1, CYP3A4, CYP3A7, CYP2S1, CYP4F11, CYP4Z1, CYP4F12, CYP4X1, CYP4F8, CYP2B6, CYP2F1, CYP2A13, CYP2A7, CYP2A6, CYP3A7-CYP3A51P, HSD11B1, HSD11B2, HSD17B6, HSD17B2, HSD17B8, CYP2C19, HSD17B1, HSD17B7, HSD17B12, HSD17B11, SULT2A1